Pathway: Nucleotide metabolism - Denitrificimonas caeni
KEGG pathway dce01232
Organism: Denitrificimonas caeni (Prokaryotes > Bacteria > other Gammaproteobacteria > Denitrificimonas)
Derived from the reference map by orthology, which does not show that the pathway is active here.
Class: Pathway map

[Deoxyribonucleotide biosynthesis, ADP/GDP/CDP/UDP => dATP/dGTP/dCTP/dUTP (module M00053, complete in this genome)]
1. ADP => dADP. dADP + Thioredoxin disulfide + H2O <=> Thioredoxin + ADP (R02017, EC 1.17.4.1). Catalysed by ribonucleoside-diphosphate reductase alpha chain: nrdA (O6P33_09370); ribonucleoside-diphosphate reductase beta chain: nrdB (O6P33_09375).
2. dADP <=> dATP. ATP + dADP <=> ADP + dATP (R01137, EC 2.7.4.6). Catalysed by nucleoside-diphosphate kinase: ndk (O6P33_06445).
3. New starting compound: GDP => dGDP. dGDP + Thioredoxin disulfide + H2O <=> GDP + Thioredoxin (R02019, EC 1.17.4.1). Catalysed by ribonucleoside-diphosphate reductase alpha chain: nrdA; ribonucleoside-diphosphate reductase beta chain: nrdB.
4. dGDP <=> dGTP. ATP + dGDP <=> ADP + dGTP (R01857, EC 2.7.4.6). Catalysed by nucleoside-diphosphate kinase: ndk.
5. New starting compound: CDP => dCDP. dCDP + Thioredoxin disulfide + H2O <=> Thioredoxin + CDP (R02024, EC 1.17.4.1). Catalysed by ribonucleoside-diphosphate reductase alpha chain: nrdA; ribonucleoside-diphosphate reductase beta chain: nrdB.
6. dCDP <=> dCTP. ATP + dCDP <=> ADP + dCTP (R02326, EC 2.7.4.6). Catalysed by nucleoside-diphosphate kinase: ndk.
7. New starting compound: UDP <=> dUDP. dUDP + Thioredoxin disulfide + H2O <=> Thioredoxin + UDP (R02018, EC 1.17.4.1). Catalysed by ribonucleoside-diphosphate reductase alpha chain: nrdA; ribonucleoside-diphosphate reductase beta chain: nrdB.
8. dUDP <=> dUTP. ATP + dUDP <=> ADP + dUTP (R02331, EC 2.7.4.6). Catalysed by nucleoside-diphosphate kinase: ndk.

[Pyrimidine deoxyribonucleotide biosynthesis, UDP => dTTP (module M00938, complete in this genome)]
1. UDP <=> dUDP. Reaction R02018 (nrdA, nrdB), as in step 7 of module M00053.
2. dUDP <=> dUTP. Reaction R02331 (ndk), as in step 8 of module M00053.
3. dUTP => dUMP. dUTP + H2O <=> dUMP + Diphosphate (R02100, EC 3.6.1.23). Catalysed by dUTP diphosphatase: dut (O6P33_01095).
4. dUMP => dTMP. dUMP + 5,10-Methylenetetrahydrofolate <=> Dihydrofolate + dTMP (R02101, EC 2.1.1.45). Catalysed by thymidylate synthase: O6P33_03120.
5. dTMP => dTDP. ATP + dTMP <=> ADP + dTDP (R02094, EC 2.7.4.9). Catalysed by dTMP kinase: tmk (O6P33_05070).
6. dTDP <=> dTTP. ATP + dTDP <=> ADP + dTTP (R02093, EC 2.7.4.6). Catalysed by nucleoside-diphosphate kinase: ndk.

[Guanine ribonucleotide biosynthesis, IMP => GDP,GTP (module M00050, complete in this genome)]
1. IMP => Xanthosine 5'-phosphate. IMP + NAD+ + H2O <=> Xanthosine 5'-phosphate + NADH + H+ (R01130, EC 1.1.1.205). Catalysed by IMP dehydrogenase: guaB (O6P33_04895).
2. Xanthosine 5'-phosphate => GMP. ATP + Xanthosine 5'-phosphate + Ammonia <=> AMP + Diphosphate + GMP (R01230, EC 6.3.5.2). Catalysed by GMP synthase (glutamine-hydrolysing): guaA (O6P33_04900). Alternatively: ATP + Xanthosine 5'-phosphate + L-Glutamine + H2O <=> AMP + Diphosphate + GMP + L-Glutamate (R01231, EC 6.3.5.2). Catalysed by GMP synthase (glutamine-hydrolysing): guaA.
3. GMP <=> GDP. ATP + GMP <=> ADP + GDP (R00332, EC 2.7.4.8). Catalysed by guanylate kinase: gmk (O6P33_01210).
4. GDP <=> GTP. ATP + GDP <=> ADP + GTP (R00330, EC 2.7.4.6). Catalysed by nucleoside-diphosphate kinase: ndk.

[Pyrimidine ribonucleotide biosynthesis, UMP => UDP/UTP,CDP/CTP (module M00052, complete in this genome)]
1. UMP <=> UDP. ATP + UMP <=> ADP + UDP (R00158, EC 2.7.4.22). Catalysed by uridylate kinase: pyrH (O6P33_11575).
2. UDP <=> UTP. ATP + UDP <=> ADP + UTP (R00156, EC 2.7.4.6). Catalysed by nucleoside-diphosphate kinase: ndk.
3. UTP => CTP. ATP + UTP + Ammonia <=> ADP + Orthophosphate + CTP (R00571, EC 6.3.4.2). Catalysed by CTP synthase: O6P33_07075. Alternatively: ATP + UTP + L-Glutamine + H2O <=> ADP + Orthophosphate + CTP + L-Glutamate (R00573, EC 6.3.4.2). Catalysed by CTP synthase: O6P33_07075.
4. CTP <=> CDP. ATP + CDP <=> ADP + CTP (R00570, EC 2.7.4.6). Catalysed by nucleoside-diphosphate kinase: ndk.

[Adenine ribonucleotide biosynthesis, IMP => ADP,ATP (module M00049, complete in this genome)]
1. IMP => N6-(1,2-Dicarboxyethyl)-AMP. GTP + IMP + L-Aspartate <=> GDP + Orthophosphate + N6-(1,2-Dicarboxyethyl)-AMP (R01135, EC 6.3.4.4). Catalysed by adenylosuccinate synthase: O6P33_12785.
2. N6-(1,2-Dicarboxyethyl)-AMP => AMP. N6-(1,2-Dicarboxyethyl)-AMP <=> Fumarate + AMP (R01083, EC 4.3.2.2). Catalysed by adenylosuccinate lyase: purB (O6P33_08400).
3. AMP <=> ADP. ATP + AMP <=> 2 ADP (R00127, EC 2.7.4.3). Catalysed by adenylate kinase: adk (O6P33_03875).
4. ADP <=> ATP. ATP + NDP <=> ADP + Nucleoside triphosphate (R00331, EC 2.7.4.6). Catalysed by nucleoside-diphosphate kinase: ndk.

[Adenine ribonucleotide degradation, AMP => Urate (module M00958, partly present)]
1. AMP => IMP. Reaction R00181. No gene is listed for this step.
2. IMP => Inosine. IMP + H2O <=> Inosine + Orthophosphate (R01126, EC 3.1.3.5, 3.1.3.-). Catalysed by 5'-nucleotidase: O6P33_08535; 5'/3'-nucleotidase: surE (O6P33_07130); GMP/IMP 5'-nucleotidase: yrfG (O6P33_02930).
3. From the substrate of step 1: AMP => Adenosine. AMP + H2O <=> Adenosine + Orthophosphate (R00183, EC 3.1.3.5). Catalysed by 5'-nucleotidase: O6P33_08535; 5'/3'-nucleotidase: surE.
4. Adenosine => Inosine. Adenosine + H2O <=> Inosine + Ammonia (R01560, EC 3.5.4.4). Catalysed by purine-nucleoside/S-methyl-5'-thioadenosine phosphorylase / adenosine deaminase: pgeF (O6P33_13120).
5. Inosine <=> Hypoxanthine. Inosine + Orthophosphate <=> Hypoxanthine + alpha-D-Ribose 1-phosphate (R01863, EC 2.4.2.1). Catalysed by purine-nucleoside/S-methyl-5'-thioadenosine phosphorylase / adenosine deaminase: pgeF.
6. Hypoxanthine => Xanthine. Reaction R01768 or R01769. No gene is listed for this step.
7. Xanthine => Urate. Reaction R02103 or R02107. No gene is listed for this step.

[Guanine ribonucleotide degradation, GMP => Urate (module M00959, partly present)]
1. GMP => Guanosine. GMP + H2O <=> Guanosine + Orthophosphate (R01227, EC 3.1.3.5, 3.1.3.-). Catalysed by 5'-nucleotidase: O6P33_08535; 5'/3'-nucleotidase: surE; GMP/IMP 5'-nucleotidase: yrfG.
2. Guanosine <=> Guanine. Guanosine + Orthophosphate <=> Guanine + alpha-D-Ribose 1-phosphate (R02147, EC 2.4.2.1). Catalysed by purine-nucleoside/S-methyl-5'-thioadenosine phosphorylase / adenosine deaminase: pgeF.
3. Guanine => Xanthine. Reaction R01676. No gene is listed for this step.
4. Xanthine => Urate. Reaction R02103 or R02107. No gene is listed for this step.

[Further reactions]
  Adenine <=> AMP. AMP + Diphosphate <=> Adenine + 5-Phospho-alpha-D-ribose 1-diphosphate (R00190, EC 2.4.2.7). Catalysed by adenine phosphoribosyltransferase: O6P33_06595.
  Adenine => Hypoxanthine. Adenine + H2O <=> Hypoxanthine + Ammonia (R01244, EC 3.5.4.2). Catalysed by adenine deaminase: O6P33_03110.
  Hypoxanthine => IMP. IMP + Diphosphate <=> Hypoxanthine + 5-Phospho-alpha-D-ribose 1-diphosphate (R01132, EC 2.4.2.8). Catalysed by hypoxanthine phosphoribosyltransferase: O6P33_12870.
  dGTP => Deoxyguanosine. dGTP + H2O <=> Deoxyguanosine + Triphosphate (R01856, EC 3.1.5.1). Catalysed by dGTPase: O6P33_08475.
  dGMP => Deoxyguanosine. dGMP + H2O <=> Deoxyguanosine + Orthophosphate (R01968, EC 3.1.3.5). Catalysed by 5'-nucleotidase: O6P33_08535; 5'/3'-nucleotidase: surE.
  Guanine => GMP. GMP + Diphosphate <=> Guanine + 5-Phospho-alpha-D-ribose 1-diphosphate (R01229, EC 2.4.2.8). Catalysed by hypoxanthine phosphoribosyltransferase: O6P33_12870.
  dGMP <=> dGDP. ATP + dGMP <=> ADP + dGDP (R02090, EC 2.7.4.8). Catalysed by guanylate kinase: gmk.
  Uracil => UMP. UMP + Diphosphate <=> Uracil + 5-Phospho-alpha-D-ribose 1-diphosphate (R00966, EC 2.4.2.9). Catalysed by uracil phosphoribosyltransferase: upp (O6P33_12875); pyrimidine operon attenuation protein / uracil phosphoribosyltransferase: pyrR (O6P33_01365).
  UMP => Uridine. UMP + H2O <=> Uridine + Orthophosphate (R00963, EC 3.1.3.5). Catalysed by 5'-nucleotidase: O6P33_08535; 5'/3'-nucleotidase: surE.
  CMP => Cytidine. CMP + H2O <=> Cytidine + Orthophosphate (R00511, EC 3.1.3.5). Catalysed by 5'-nucleotidase: O6P33_08535; 5'/3'-nucleotidase: surE.
  CMP <=> CDP. ATP + CMP <=> ADP + CDP (R00512, EC 2.7.4.25). Catalysed by CMP/dCMP kinase: cmk (O6P33_08650).
  dUMP => dUDP. ATP + dUMP <=> ADP + dUDP (R02098, EC 2.7.4.9). Catalysed by dTMP kinase: tmk.
  dUMP => Deoxyuridine. dUMP + H2O <=> Deoxyuridine + Orthophosphate (R02102, EC 3.1.3.5). Catalysed by 5'-nucleotidase: O6P33_08535; 5'/3'-nucleotidase: surE.
  dCMP => Deoxycytidine. dCMP + H2O <=> Deoxycytidine + Orthophosphate (R01664, EC 3.1.3.5). Catalysed by 5'-nucleotidase: O6P33_08535; 5'/3'-nucleotidase: surE.
  dCMP <=> dCDP. ATP + dCMP <=> ADP + dCDP (R01665, EC 2.7.4.25). Catalysed by CMP/dCMP kinase: cmk.
  dCTP => dUTP. dCTP + H2O <=> dUTP + Ammonia (R02325, EC 3.5.4.13). Catalysed by dCTP deaminase: dcd (O6P33_05505).
  dTMP => Thymidine. dTMP + H2O <=> Thymidine + Orthophosphate (R01569, EC 3.1.3.5). Catalysed by 5'-nucleotidase: O6P33_08535; 5'/3'-nucleotidase: surE.
  dTTP => dTMP. dTTP + H2O <=> dTMP + Diphosphate (R11323, EC 3.6.1.9, 3.6.1.-). Catalysed by nucleoside triphosphate diphosphatase: mazG (O6P33_06935); nucleoside triphosphate pyrophosphatase: O6P33_07715.
  Adenosine <=> Adenine. Adenosine + Orthophosphate <=> Adenine + alpha-D-Ribose 1-phosphate (R01561, EC 2.4.2.1). Catalysed by purine-nucleoside/S-methyl-5'-thioadenosine phosphorylase / adenosine deaminase: pgeF.
  Xanthine => Xanthosine 5'-phosphate. Xanthosine 5'-phosphate + Diphosphate <=> Xanthine + 5-Phospho-alpha-D-ribose 1-diphosphate (R02142, EC 2.4.2.8). Catalysed by hypoxanthine phosphoribosyltransferase: O6P33_12870.
  Xanthosine 5'-phosphate => Xanthosine. Xanthosine 5'-phosphate + H2O <=> Xanthosine + Orthophosphate (R02719, EC 3.1.3.5). Catalysed by 5'-nucleotidase: O6P33_08535; 5'/3'-nucleotidase: surE.
  ATP => AMP. ATP + H2O <=> AMP + Diphosphate (R00087, EC 3.6.1.9). Catalysed by nucleoside triphosphate diphosphatase: mazG.
  ATP => dATP. ATP + Formate <=> dATP + CO2 + H2O (R11634, EC 1.1.98.6). Catalysed by ribonucleoside-triphosphate reductase (formate): O6P33_10645.
  GTP => GMP. GTP + H2O <=> GMP + Diphosphate (R00426, EC 3.6.1.9). Catalysed by nucleoside triphosphate diphosphatase: mazG.
  GTP => dGTP. GTP + Formate <=> dGTP + CO2 + H2O (R11633, EC 1.1.98.6). Catalysed by ribonucleoside-triphosphate reductase (formate): O6P33_10645.
  UTP => UMP. UTP + H2O <=> UMP + Diphosphate (R00662, EC 3.6.1.9, 3.6.1.-). Catalysed by nucleoside triphosphate diphosphatase: mazG; nucleoside triphosphate pyrophosphatase: O6P33_07715; UTP pyrophosphatase: O6P33_02900.
  UTP => dUTP. UTP + Formate <=> dUTP + CO2 + H2O (R11635, EC 1.1.98.6). Catalysed by ribonucleoside-triphosphate reductase (formate): O6P33_10645.
  CTP => CMP. CTP + H2O <=> CMP + Diphosphate (R00515, EC 3.6.1.9, 3.6.1.-). Catalysed by nucleoside triphosphate diphosphatase: mazG; nucleoside triphosphate pyrophosphatase: O6P33_07715.
  CTP => dCTP. CTP + Formate <=> dCTP + CO2 + H2O (R11636, EC 1.1.98.6). Catalysed by ribonucleoside-triphosphate reductase (formate): O6P33_10645.
  XTP => Xanthosine 5'-phosphate. XTP + H2O <=> Xanthosine 5'-phosphate + Diphosphate (R02720, EC 3.6.1.66). Catalysed by XTP/dITP diphosphohydrolase: rdgB (O6P33_03675).
  dIDP <=> dITP. ATP + dIDP <=> ADP + dITP (R03530, EC 2.7.4.6). Catalysed by nucleoside-diphosphate kinase: ndk.
  dITP => 2'-Deoxyinosine 5'-phosphate. dITP + H2O <=> 2'-Deoxyinosine 5'-phosphate + Diphosphate (R03531, EC 3.6.1.66). Catalysed by XTP/dITP diphosphohydrolase: rdgB.
  2'-Deoxyinosine 5'-phosphate => Deoxyinosine. 2'-Deoxyinosine 5'-phosphate + H2O <=> Deoxyinosine + Orthophosphate (R12958, EC 3.1.3.5). Catalysed by 5'-nucleotidase: O6P33_08535; 5'/3'-nucleotidase: surE.
  IDP <=> ITP. ATP + IDP <=> ADP + ITP (R00722, EC 2.7.4.6). Catalysed by nucleoside-diphosphate kinase: ndk.
  dAMP <=> dADP. ATP + dAMP <=> ADP + dADP (R01547, EC 2.7.4.3). Catalysed by adenylate kinase: adk.
  dAMP => Deoxyadenosine. dAMP + H2O <=> Deoxyadenosine + Orthophosphate (R02088, EC 3.1.3.5). Catalysed by 5'-nucleotidase: O6P33_08535; 5'/3'-nucleotidase: surE.

[Modules complete in this genome]
  Adenine ribonucleotide biosynthesis, IMP => ADP,ATP (M00049)
  Guanine ribonucleotide biosynthesis, IMP => GDP,GTP (M00050)
  Pyrimidine ribonucleotide biosynthesis, UMP => UDP/UTP,CDP/CTP (M00052)
  Deoxyribonucleotide biosynthesis, ADP/GDP/CDP/UDP => dATP/dGTP/dCTP/dUTP (M00053)
  Pyrimidine deoxyribonucleotide biosynthesis, UDP => dTTP (M00938)
